Cardiolipin Biosynthesis CL(18:4(6Z,9Z,12Z,15Z)/14:0/16:0/22:6(4Z,7Z,10Z,13Z,16Z,19Z)) (SMP0659411)

Organism: Rattus norvegicus
Category: Metabolite Pathway / Metabolic
Propagated by homology from S

Summary:
Cardiolipin (CL) is an important component of the inner mitochondrial membrane where it constitutes about 20% of the total lipid composition. It is essential for the optimal function of numerous enzymes that are involved in mitochondrial energy metabolism (Wikipedia). Cardiolipin biosynthesis occurs mainly in the mitochondria, but there also exists an alternative synthesis route for CDP-diacylglycerol that takes place in the endoplasmic reticulum. This second route may supplement this pathway. All membrane-localized enzymes are coloured dark green in the image. First, dihydroxyacetone phosphate (or glycerone phosphate) from glycolysis is used by the cytosolic enzyme glycerol-3-phosphate dehydrogenase [NAD(+)] to synthesize sn-glycerol 3-phosphate. Second, the mitochondrial outer membrane enzyme glycerol-3-phosphate acyltransferase esterifies an acyl-group to the sn-1 position of sn-glycerol 3-phosphate to form 1-acyl-sn-glycerol 3-phosphate (lysophosphatidic acid or LPA). Third, the enzyme 1-acyl-sn-glycerol-3-phosphate acyltransferase converts LPA into phosphatidic acid (PA or 1,2-diacyl-sn-glycerol 3-phosphate) by esterifying an acyl-group to the sn-2 position of the glycerol backbone. PA is then transferred to the inner mitochondrial membrane to continue cardiolipin synthesis. Fourth, magnesium-dependent phosphatidate cytidylyltransferase catalyzes the conversion of PA into CDP-diacylglycerol. Fifth, CDP-diacylglycerol--glycerol-3-phosphate 3-phosphatidyltransferase synthesizes phosphatidylglycerophosphate (PGP). Sixth, phosphatidylglycerophosphatase and protein-tyrosine phosphatase dephosphorylates PGP to form phosphatidylglycerol (PG). Last, cardiolipin synthase catalyzes the synthesis of cardiolipin by transferring a phosphatidyl group from a second CDP-diacylglycerol to PG. It requires a divalent metal cation cofactor.

References:
PMID 15057822, PMID 22673903, PMID 15489334, PMID 15632090